# Metabolic pathways - Spirosoma radiotolerans (part 2 of 8)
KEGG pathway srd01100
Organism: Spirosoma radiotolerans (Prokaryotes > Bacteria > Bacteroidota > Spirosoma)
Genes are placed on KEGG's reference pathway by orthology. The organism may not use every step.
Only part of this genome's gene assignments is listed here.

## De novo purine biosynthesis, PRPP + glutamine => IMP (module M00048, complete in this genome)
(10) 1-(5'-Phosphoribosyl)-5-amino-4-imidazolecarboxamide <=> 1-(5'-Phosphoribosyl)-5-formamido-4-imidazolecarboxamide. 10-Formyltetrahydrofolate + 1-(5'-Phosphoribosyl)-5-amino-4-imidazolecarboxamide <=> Tetrahydrofolate + 1-(5'-Phosphoribosyl)-5-formamido-4-imidazolecarboxamide (R04560, EC 2.1.2.3). Catalysed by phosphoribosylaminoimidazolecarboxamide formyltransferase / IMP cyclohydrolase: SD10_27565.
(11) 1-(5'-Phosphoribosyl)-5-formamido-4-imidazolecarboxamide <=> IMP. IMP + H2O <=> 1-(5'-Phosphoribosyl)-5-formamido-4-imidazolecarboxamide (R01127, EC 3.5.4.10). Catalysed by phosphoribosylaminoimidazolecarboxamide formyltransferase / IMP cyclohydrolase: SD10_27565.

## Heme biosynthesis, plants and bacteria, glutamate => heme (module M00121, complete in this genome)
(1) L-Glutamate <=> L-Glutamyl-tRNA(Glu). tRNA(Glu) + L-Glutamate + ATP <=> L-Glutamyl-tRNA(Glu) + Diphosphate + AMP (R05578, EC 6.1.1.17). Catalysed by glutamyl-tRNA synthetase: SD10_00700.
(2) L-Glutamyl-tRNA(Glu) <=> (S)-4-Amino-5-oxopentanoate. L-Glutamyl-tRNA(Glu) + NADPH + H+ <=> (S)-4-Amino-5-oxopentanoate + tRNA(Glu) + NADP+ (R04109, EC 1.2.1.70). Catalysed by glutamyl-tRNA reductase: SD10_20035.
(3) (S)-4-Amino-5-oxopentanoate <=> 5-Aminolevulinate. 5-Aminolevulinate <=> (S)-4-Amino-5-oxopentanoate (R02272, EC 5.4.3.8). Catalysed by glutamate-1-semialdehyde 2,1-aminomutase: SD10_12280.
(4) 5-Aminolevulinate <=> Porphobilinogen. 2 5-Aminolevulinate <=> Porphobilinogen + 2 H2O (R00036, EC 4.2.1.24). Catalysed by porphobilinogen synthase: SD10_25995.
(5) Porphobilinogen <=> Hydroxymethylbilane. 4 Porphobilinogen + H2O <=> Hydroxymethylbilane + 4 Ammonia (R00084, EC 2.5.1.61). Catalysed by hydroxymethylbilane synthase: SD10_00215.
(6) Hydroxymethylbilane <=> Uroporphyrinogen III. Hydroxymethylbilane <=> Uroporphyrinogen III + H2O (R03165, EC 4.2.1.75). Catalysed by uroporphyrinogen-III synthase: SD10_17335.
(7) Uroporphyrinogen III <=> Coproporphyrinogen III. Uroporphyrinogen III <=> Coproporphyrinogen III + 4 CO2 (R03197, EC 4.1.1.37). Catalysed by uroporphyrinogen decarboxylase: hemE (SD10_03305).
(8) Coproporphyrinogen III <=> Protoporphyrinogen IX. Coproporphyrinogen III + Oxygen <=> Protoporphyrinogen IX + 2 CO2 + 2 H2O (R03220, EC 1.3.3.3). Catalysed by coproporphyrinogen III oxidase: SD10_11365. Alternatively: Coproporphyrinogen III + 2 S-Adenosyl-L-methionine <=> Protoporphyrinogen IX + 2 CO2 + 2 L-Methionine + 2 5'-Deoxyadenosine (R06895, EC 1.3.98.3). Catalysed by oxygen-independent coproporphyrinogen III oxidase: SD10_23685.
(9) Protoporphyrinogen IX <=> Protoporphyrin. Protoporphyrinogen IX + 3 Oxygen <=> Protoporphyrin + 3 Hydrogen peroxide (R03222, EC 1.3.3.4). Catalysed by protoporphyrinogen/coproporphyrinogen III oxidase: SD10_01170.
(10) Protoporphyrin <=> Heme. Protoporphyrin + Fe2+ <=> Heme + 2 H+ (R00310, EC 4.98.1.1). Catalysed by protoporphyrin/coproporphyrin ferrochelatase: SD10_06475.

## Histidine biosynthesis, PRPP => histidine (module M00026, complete in this genome)
(1) 5-Phospho-alpha-D-ribose 1-diphosphate <=> 1-(5-Phospho-D-ribosyl)-ATP. 1-(5-Phospho-D-ribosyl)-ATP + Diphosphate <=> ATP + 5-Phospho-alpha-D-ribose 1-diphosphate (R01071, EC 2.4.2.17). Catalysed by ATP phosphoribosyltransferase: SD10_13465.
(2) 1-(5-Phospho-D-ribosyl)-ATP <=> Phosphoribosyl-AMP. 1-(5-Phospho-D-ribosyl)-ATP + H2O <=> Phosphoribosyl-AMP + Diphosphate (R04035, EC 3.6.1.31). Catalysed by phosphoribosyl-AMP cyclohydrolase / phosphoribosyl-ATP pyrophosphohydrolase: SD10_27240.
(3) Phosphoribosyl-AMP <=> 5-(5-Phospho-D-ribosylaminoformimino)-1-(5-phosphoribosyl)-imidazole-4-carboxamide. Phosphoribosyl-AMP + H2O <=> 5-(5-Phospho-D-ribosylaminoformimino)-1-(5-phosphoribosyl)-imidazole-4-carboxamide (R04037, EC 3.5.4.19). Catalysed by phosphoribosyl-AMP cyclohydrolase / phosphoribosyl-ATP pyrophosphohydrolase: SD10_27240.
(4) 5-(5-Phospho-D-ribosylaminoformimino)-1-(5-phosphoribosyl)-imidazole-4-carboxamide <=> N-(5'-Phospho-D-1'-ribulosylformimino)-5-amino-1-(5''-phospho-D-ribosyl)-4-imidazolecarboxamide (R04640, EC 5.3.1.16). Catalysed by phosphoribosylformimino-5-aminoimidazole carboxamide ribotide isomerase: SD10_26960.
(5) N-(5'-Phospho-D-1'-ribulosylformimino)-5-amino-1-(5''-phospho-D-ribosyl)-4-imidazolecarboxamide <=> D-erythro-1-(Imidazol-4-yl)glycerol 3-phosphate. N-(5'-Phospho-D-1'-ribulosylformimino)-5-amino-1-(5''-phospho-D-ribosyl)-4-imidazolecarboxamide + L-Glutamine <=> D-erythro-1-(Imidazol-4-yl)glycerol 3-phosphate + 1-(5'-Phosphoribosyl)-5-amino-4-imidazolecarboxamide + L-Glutamate (R04558, EC 4.3.2.10). Catalysed by imidazole glycerol-phosphate synthase subunit HisF: SD10_26945; imidazole glycerol-phosphate synthase subunit HisH: hisH (SD10_26965).
(6) D-erythro-1-(Imidazol-4-yl)glycerol 3-phosphate <=> 3-(Imidazol-4-yl)-2-oxopropyl phosphate. D-erythro-1-(Imidazol-4-yl)glycerol 3-phosphate <=> 3-(Imidazol-4-yl)-2-oxopropyl phosphate + H2O (R03457, EC 4.2.1.19). Catalysed by imidazoleglycerol-phosphate dehydratase / histidinol-phosphatase: SD10_19295.
(7) 3-(Imidazol-4-yl)-2-oxopropyl phosphate <=> L-Histidinol phosphate. L-Histidinol phosphate + 2-Oxoglutarate <=> 3-(Imidazol-4-yl)-2-oxopropyl phosphate + L-Glutamate (R03243, EC 2.6.1.9). Catalysed by histidinol-phosphate aminotransferase: SD10_01250, SD10_13430, SD10_19445.
(8) L-Histidinol phosphate <=> L-Histidinol. L-Histidinol phosphate + H2O <=> L-Histidinol + Orthophosphate (R03013, EC 3.1.3.15). Catalysed by imidazoleglycerol-phosphate dehydratase / histidinol-phosphatase: SD10_19295.
(9) L-Histidinol <=> L-Histidinal. L-Histidinol + NAD+ <=> L-Histidinal + NADH + H+ (R03012, EC 1.1.1.23). Catalysed by histidinol dehydrogenase: SD10_13460.
(10) L-Histidinal <=> L-Histidine. L-Histidinal + H2O + NAD+ <=> L-Histidine + NADH + H+ (R01163, EC 1.1.1.23). Catalysed by histidinol dehydrogenase: SD10_13460.

## Glycolysis (Embden-Meyerhof pathway), glucose => pyruvate (module M00001, complete in this genome)
(1) alpha-D-Glucose <=> alpha-D-Glucose 6-phosphate. ATP + alpha-D-Glucose <=> ADP + alpha-D-Glucose 6-phosphate (R01786, EC 2.7.1.2). Catalysed by glucokinase: SD10_05230, SD10_08570, SD10_08810, SD10_27895.
(2) alpha-D-Glucose 6-phosphate <=> D-Fructose 6-phosphate. Reaction R13199 (pgi), as in step 9 of module M00004.
(3) D-Fructose 6-phosphate <=> D-Fructose 1,6-bisphosphate. ATP + D-Fructose 6-phosphate <=> ADP + D-Fructose 1,6-bisphosphate (R00756, EC 2.7.1.11). Catalysed by 6-phosphofructokinase 1: SD10_02465.
(4) D-Fructose 1,6-bisphosphate <=> Glycerone phosphate + D-Glyceraldehyde 3-phosphate (R01068, EC 4.1.2.13). Catalysed by fructose-bisphosphate aldolase, class II: SD10_04630.
(5) Glycerone phosphate <=> D-Glyceraldehyde 3-phosphate. D-Glyceraldehyde 3-phosphate <=> Glycerone phosphate (R01015, EC 5.3.1.1). Catalysed by triosephosphate isomerase (TIM): SD10_26685.
(6) D-Glyceraldehyde 3-phosphate <=> 3-Phospho-D-glyceroyl phosphate. D-Glyceraldehyde 3-phosphate + Orthophosphate + NAD+ <=> 3-Phospho-D-glyceroyl phosphate + NADH + H+ (R01061, EC 1.2.1.12). Catalysed by glyceraldehyde 3-phosphate dehydrogenase (phosphorylating): SD10_11495, SD10_12350, SD10_16410.
(7) 3-Phospho-D-glyceroyl phosphate <=> 3-Phospho-D-glycerate. ATP + 3-Phospho-D-glycerate <=> ADP + 3-Phospho-D-glyceroyl phosphate (R01512, EC 2.7.2.3). Catalysed by phosphoglycerate kinase: pgk (SD10_07780).
(8) 3-Phospho-D-glycerate <=> 2-Phospho-D-glycerate. 2-Phospho-D-glycerate <=> 3-Phospho-D-glycerate (R01518, EC 5.4.2.11, 5.4.2.12). Catalysed by 2,3-bisphosphoglycerate-dependent phosphoglycerate mutase: SD10_06265; 2,3-bisphosphoglycerate-independent phosphoglycerate mutase: SD10_00160.
(9) 2-Phospho-D-glycerate <=> Phosphoenolpyruvate. 2-Phospho-D-glycerate <=> Phosphoenolpyruvate + H2O (R00658, EC 4.2.1.11). Catalysed by enolase 1/2/3: eno (SD10_00145).
(10) Phosphoenolpyruvate <=> Pyruvate. ATP + Pyruvate <=> ADP + Phosphoenolpyruvate (R00200, EC 2.7.1.40). Catalysed by pyruvate kinase: SD10_20515.

## Lysine biosynthesis, DAP aminotransferase pathway, aspartate => lysine (module M00527, complete in this genome)
(1) L-Aspartate <=> 4-Phospho-L-aspartate. ATP + L-Aspartate <=> ADP + 4-Phospho-L-aspartate (R00480, EC 2.7.2.4). Catalysed by aspartate kinase: SD10_26800, SD10_27405; bifunctional aspartokinase / homoserine dehydrogenase 1: SD10_24350.
(2) 4-Phospho-L-aspartate <=> L-Aspartate 4-semialdehyde. L-Aspartate 4-semialdehyde + Orthophosphate + NADP+ <=> 4-Phospho-L-aspartate + NADPH + H+ (R02291, EC 1.2.1.11). Catalysed by aspartate-semialdehyde dehydrogenase: SD10_25950.
(3) L-Aspartate 4-semialdehyde <=> (2S,4S)-4-Hydroxy-2,3,4,5-tetrahydrodipicolinate. L-Aspartate 4-semialdehyde + Pyruvate <=> (2S,4S)-4-Hydroxy-2,3,4,5-tetrahydrodipicolinate + H2O (R10147, EC 4.3.3.7). Catalysed by 4-hydroxy-tetrahydrodipicolinate synthase: SD10_02865, SD10_08890.
(4) (2S,4S)-4-Hydroxy-2,3,4,5-tetrahydrodipicolinate <=> 2,3,4,5-Tetrahydrodipicolinate. 2,3,4,5-Tetrahydrodipicolinate + NAD+ + H2O <=> (2S,4S)-4-Hydroxy-2,3,4,5-tetrahydrodipicolinate + NADH + H+ (R04198, EC 1.17.1.8). Catalysed by 4-hydroxy-tetrahydrodipicolinate reductase: SD10_04585. Alternatively: 2,3,4,5-Tetrahydrodipicolinate + NADP+ + H2O <=> (2S,4S)-4-Hydroxy-2,3,4,5-tetrahydrodipicolinate + NADPH + H+ (R04199, EC 1.17.1.8). Catalysed by 4-hydroxy-tetrahydrodipicolinate reductase: SD10_04585.
(5) 2,3,4,5-Tetrahydrodipicolinate <=> LL-2,6-Diaminoheptanedioate. LL-2,6-Diaminoheptanedioate + 2-Oxoglutarate <=> 2,3,4,5-Tetrahydrodipicolinate + L-Glutamate + H2O (R07613, EC 2.6.1.83). Catalysed by LL-diaminopimelate aminotransferase: SD10_03460.
(6) LL-2,6-Diaminoheptanedioate <=> meso-2,6-Diaminoheptanedioate (R02735, EC 5.1.1.7). Catalysed by diaminopimelate epimerase: SD10_14135.
(7) meso-2,6-Diaminoheptanedioate <=> L-Lysine. meso-2,6-Diaminoheptanedioate <=> L-Lysine + CO2 (R00451, EC 4.1.1.20). Catalysed by diaminopimelate decarboxylase: SD10_04505.

## Deoxyribonucleotide biosynthesis, ADP/GDP/CDP/UDP => dATP/dGTP/dCTP/dUTP (module M00053, complete in this genome)
(1) ADP <=> dADP. dADP + Thioredoxin disulfide + H2O <=> Thioredoxin + ADP (R02017, EC 1.17.4.1). Catalysed by ribonucleoside-diphosphate reductase alpha chain: SD10_21530; ribonucleoside-diphosphate reductase beta chain: SD10_00055.
(2) dADP <=> dATP. ATP + dADP <=> ADP + dATP (R01137, EC 2.7.4.6). Catalysed by nucleoside-diphosphate kinase: SD10_22875.
(3) New starting compound: GDP <=> dGDP. dGDP + Thioredoxin disulfide + H2O <=> GDP + Thioredoxin (R02019, EC 1.17.4.1). Catalysed by ribonucleoside-diphosphate reductase alpha chain: SD10_21530; ribonucleoside-diphosphate reductase beta chain: SD10_00055.
(4) dGDP <=> dGTP. ATP + dGDP <=> ADP + dGTP (R01857, EC 2.7.4.6). Catalysed by nucleoside-diphosphate kinase: SD10_22875.
(5) New starting compound: CDP <=> dCDP. dCDP + Thioredoxin disulfide + H2O <=> Thioredoxin + CDP (R02024, EC 1.17.4.1). Catalysed by ribonucleoside-diphosphate reductase alpha chain: SD10_21530; ribonucleoside-diphosphate reductase beta chain: SD10_00055.
(6) dCDP <=> dCTP. ATP + dCDP <=> ADP + dCTP (R02326, EC 2.7.4.6). Catalysed by nucleoside-diphosphate kinase: SD10_22875.
(7) New starting compound: UDP <=> dUDP. dUDP + Thioredoxin disulfide + H2O <=> Thioredoxin + UDP (R02018, EC 1.17.4.1). Catalysed by ribonucleoside-diphosphate reductase alpha chain: SD10_21530; ribonucleoside-diphosphate reductase beta chain: SD10_00055.
(8) dUDP <=> dUTP. ATP + dUDP <=> ADP + dUTP (R02331, EC 2.7.4.6). Catalysed by nucleoside-diphosphate kinase: SD10_22875.

## Citrate cycle, first carbon oxidation, oxaloacetate => 2-oxoglutarate (module M00010, complete in this genome)
(1) Oxaloacetate + Acetyl-CoA <=> Citrate. Citrate + CoA <=> Acetyl-CoA + H2O + Oxaloacetate (R00351, EC 2.3.3.1). Catalysed by citrate synthase: gltA (SD10_00095).
(2) Citrate <=> Isocitrate. Citrate <=> cis-Aconitate + H2O (R01325, EC 4.2.1.3). Catalysed by aconitate hydratase: SD10_12095. Then: Isocitrate <=> cis-Aconitate + H2O (R01900, EC 4.2.1.3). Catalysed by aconitate hydratase: SD10_12095. Alternatively: Citrate <=> Isocitrate (R01324, EC 4.2.1.3). Catalysed by aconitate hydratase: SD10_12095.
(3) Isocitrate <=> 2-Oxoglutarate. Isocitrate + NADP+ <=> Oxalosuccinate + NADPH + H+ (R01899, EC 1.1.1.42). Catalysed by isocitrate dehydrogenase: SD10_22415. Then: Oxalosuccinate <=> 2-Oxoglutarate + CO2 (R00268, EC 1.1.1.42). Catalysed by isocitrate dehydrogenase: SD10_22415. Alternatively: Isocitrate + NADP+ <=> 2-Oxoglutarate + CO2 + NADPH + H+ (R00267, EC 1.1.1.42). Catalysed by isocitrate dehydrogenase: SD10_22415.

## Tryptophan biosynthesis, chorismate => tryptophan (module M00023, complete in this genome)
(1) Chorismate <=> Anthranilate. Chorismate + Ammonia <=> Anthranilate + Pyruvate + H2O (R00985, EC 4.1.3.27). Catalysed by anthranilate synthase component I: SD10_27285; anthranilate synthase component II: SD10_27280. Alternatively: Chorismate + L-Glutamine <=> Anthranilate + Pyruvate + L-Glutamate (R00986, EC 4.1.3.27). Catalysed by anthranilate synthase component I: SD10_27285; anthranilate synthase component II: SD10_27280.
(2) Anthranilate <=> N-(5-Phospho-D-ribosyl)anthranilate. N-(5-Phospho-D-ribosyl)anthranilate + Diphosphate <=> Anthranilate + 5-Phospho-alpha-D-ribose 1-diphosphate (R01073, EC 2.4.2.18). Catalysed by anthranilate phosphoribosyltransferase: SD10_27275.
(3) N-(5-Phospho-D-ribosyl)anthranilate <=> 1-(2-Carboxyphenylamino)-1-deoxy-D-ribulose 5-phosphate (R03509, EC 5.3.1.24). Catalysed by phosphoribosylanthranilate isomerase: SD10_05355, SD10_18480, SD10_27265.
(4) 1-(2-Carboxyphenylamino)-1-deoxy-D-ribulose 5-phosphate <=> Indoleglycerol phosphate. 1-(2-Carboxyphenylamino)-1-deoxy-D-ribulose 5-phosphate <=> Indoleglycerol phosphate + CO2 + H2O (R03508, EC 4.1.1.48). Catalysed by indole-3-glycerol phosphate synthase: SD10_27270.
(5) Indoleglycerol phosphate <=> L-Tryptophan. L-Serine + Indoleglycerol phosphate <=> L-Tryptophan + D-Glyceraldehyde 3-phosphate + H2O (R02722, EC 4.2.1.20). Catalysed by tryptophan synthase alpha chain: SD10_27245; tryptophan synthase beta chain: SD10_27250.

## Pyrimidine degradation, uracil => beta-alanine, thymine => 3-aminoisobutanoate (module M00046, complete in this genome)
(1) Uracil <=> 5,6-Dihydrouracil. 5,6-Dihydrouracil + NAD+ <=> Uracil + NADH + H+ (R00977, EC 1.3.1.1). Catalysed by dihydropyrimidine dehydrogenase (NAD+) subunit PreT: SD10_12065; dihydropyrimidine dehydrogenase (NAD+) subunit PreA: SD10_12070.
(2) 5,6-Dihydrouracil <=> 3-Ureidopropionate. 5,6-Dihydrouracil + H2O <=> 3-Ureidopropionate (R02269, EC 3.5.2.2). Catalysed by dihydropyrimidinase: SD10_12050.
(3) 3-Ureidopropionate <=> beta-Alanine. 3-Ureidopropionate + H2O <=> beta-Alanine + CO2 + Ammonia (R00905, EC 3.5.1.6). Catalysed by beta-ureidopropionase: SD10_12055.
(4) New starting compound: Thymine <=> (R)-5,6-Dihydrothymine. (R)-5,6-Dihydrothymine + NAD+ <=> Thymine + NADH + H+ (R11026, EC 1.3.1.1). Catalysed by dihydropyrimidine dehydrogenase (NAD+) subunit PreT: SD10_12065; dihydropyrimidine dehydrogenase (NAD+) subunit PreA: SD10_12070.
(5) (R)-5,6-Dihydrothymine <=> (R)-3-Ureidoisobutyrate. (R)-5,6-Dihydrothymine + H2O <=> (R)-3-Ureidoisobutyrate (R03055, EC 3.5.2.2). Catalysed by dihydropyrimidinase: SD10_12050.
(6) (R)-3-Ureidoisobutyrate <=> (R)-3-Amino-2-methylpropanoate. (R)-3-Ureidoisobutyrate + H2O <=> (R)-3-Amino-2-methylpropanoate + CO2 + Ammonia (R04666, EC 3.5.1.6). Catalysed by beta-ureidopropionase: SD10_12055.

## Citrate cycle, second carbon oxidation, 2-oxoglutarate => oxaloacetate (module M00011, complete in this genome)
(1) 2-Oxoglutarate + Enzyme N6-(lipoyl)lysine => [Dihydrolipoyllysine-residue succinyltransferase] S-succinyldihydrolipoyllysine. 2-Oxoglutarate + Thiamin diphosphate <=> 3-Carboxy-1-hydroxypropyl-ThPP + CO2 (R00621, EC 1.2.4.2). Catalysed by 2-oxoglutarate dehydrogenase E1 component: SD10_00170. Then: 3-Carboxy-1-hydroxypropyl-ThPP + Enzyme N6-(lipoyl)lysine <=> [Dihydrolipoyllysine-residue succinyltransferase] S-succinyldihydrolipoyllysine + Thiamin diphosphate (R03316, EC 1.2.4.2). Catalysed by 2-oxoglutarate dehydrogenase E1 component: SD10_00170. Alternatively: 2-Oxoglutarate + Enzyme N6-(lipoyl)lysine <=> [Dihydrolipoyllysine-residue succinyltransferase] S-succinyldihydrolipoyllysine + CO2 (R01700, EC 1.2.4.2). Catalysed by 2-oxoglutarate dehydrogenase E1 component: SD10_00170.
(2) [Dihydrolipoyllysine-residue succinyltransferase] S-succinyldihydrolipoyllysine => Succinyl-CoA + Enzyme N6-(dihydrolipoyl)lysine. Succinyl-CoA + Enzyme N6-(dihydrolipoyl)lysine <=> CoA + [Dihydrolipoyllysine-residue succinyltransferase] S-succinyldihydrolipoyllysine (R02570, EC 2.3.1.61). Catalysed by 2-oxoglutarate dehydrogenase E2 component (dihydrolipoamide succinyltransferase): SD10_00165, SD10_16380.
(3) Enzyme N6-(dihydrolipoyl)lysine <=> Enzyme N6-(lipoyl)lysine. Enzyme N6-(dihydrolipoyl)lysine + NAD+ <=> Enzyme N6-(lipoyl)lysine + NADH + H+ (R07618, EC 1.8.1.4). Catalysed by dihydrolipoyl dehydrogenase: SD10_22845, SD10_25420.
(4) Succinyl-CoA <=> Succinate. ATP + Succinate + CoA <=> ADP + Orthophosphate + Succinyl-CoA (R00405, EC 6.2.1.5). Catalysed by succinyl-CoA synthetase alpha subunit: SD10_17345; succinyl-CoA synthetase beta subunit: sucC (SD10_18370).
(5) Succinate <=> Fumarate. Quinone + Succinate <=> Hydroquinone + Fumarate (R02164, EC 1.3.5.1). Catalysed by succinate dehydrogenase flavoprotein subunit: sdhA (SD10_00280); succinate dehydrogenase iron-sulfur subunit: SD10_00285, SD10_07665.
(6) Fumarate <=> (S)-Malate. (S)-Malate <=> Fumarate + H2O (R01082, EC 4.2.1.2). Catalysed by fumarate hydratase, class II: fumC (SD10_14390).
(7) (S)-Malate <=> Oxaloacetate. (S)-Malate + NAD+ <=> Oxaloacetate + NADH + H+ (R00342, EC 1.1.1.37). Catalysed by malate dehydrogenase: SD10_24280. Alternatively: (S)-Malate + Quinone <=> Oxaloacetate + Hydroquinone (R00361, EC 1.1.5.4). Catalysed by malate dehydrogenase (quinone): SD10_16220.

## Lycopene biosynthesis, geranylgeranyl-PP => lycopene (module M00097, complete in this genome)
(1) Geranylgeranyl diphosphate <=> Prephytoene diphosphate. 2 Geranylgeranyl diphosphate <=> Diphosphate + Prephytoene diphosphate (R02065, EC 2.5.1.32). Catalysed by 15-cis-phytoene synthase: SD10_23110.
(2) Prephytoene diphosphate <=> 15-cis-Phytoene. Prephytoene diphosphate <=> Diphosphate + 15-cis-Phytoene (R04218, EC 2.5.1.32). Catalysed by 15-cis-phytoene synthase: SD10_23110.
(3) 15-cis-Phytoene <=> 15,9'-dicis-Phytofluene. Reaction R09653.
(4) 15,9'-dicis-Phytofluene <=> 9,15,9'-tricis-zeta-Carotene. Reaction R09654.
(5) 9,15,9'-tricis-zeta-Carotene <=> 9,9'-dicis-zeta-Carotene. Reaction R09655.
(6) 9,9'-dicis-zeta-Carotene <=> 7,9,9'-tricis-Neurosporene. Reaction R09656.
(7) 7,9,9'-tricis-Neurosporene <=> 7,9,7',9'-tetracis-Lycopene. Reaction R09658.
(8) 7,9,7',9'-tetracis-Lycopene <=> Lycopene. Reaction R07512.
(9) From the product of step 2: 15-cis-Phytoene <=> all-trans-Phytofluene. 15-cis-Phytoene + Acceptor <=> all-trans-Phytofluene + Reduced acceptor (R09692, EC 1.3.99.28, 1.3.99.29, 1.3.99.31). Catalysed by phytoene desaturase: SD10_23105.
(10) all-trans-Phytofluene <=> all-trans-zeta-Carotene. all-trans-Phytofluene + Acceptor <=> all-trans-zeta-Carotene + Reduced acceptor (R04787, EC 1.3.99.28, 1.3.99.29, 1.3.99.31). Catalysed by phytoene desaturase: SD10_23105.
(11) all-trans-zeta-Carotene <=> all-trans-Neurosporene. all-trans-zeta-Carotene + Reduced acceptor + Oxygen <=> all-trans-Neurosporene + 2 H2O + Acceptor (R04798, EC 1.3.99.26, 1.3.99.28, 1.3.99.31). Catalysed by phytoene desaturase: SD10_23105.
(12) all-trans-Neurosporene <=> Lycopene. all-trans-Neurosporene + Reduced acceptor + Oxygen <=> Lycopene + Acceptor + 2 H2O (R04800, EC 1.3.99.26, 1.3.99.31). Catalysed by phytoene desaturase: SD10_23105.

## Adenine ribonucleotide degradation, AMP => Urate (module M00958, complete in this genome)
(1) AMP <=> IMP. Reaction R00181.
(2) IMP <=> Inosine. IMP + H2O <=> Inosine + Orthophosphate (R01126, EC 3.1.3.5). Catalysed by 5'-nucleotidase: SD10_23770.
(3) From the substrate of step 1: AMP <=> Adenosine. AMP + H2O <=> Adenosine + Orthophosphate (R00183, EC 3.1.3.5). Catalysed by 5'-nucleotidase: SD10_23770.
(4) Adenosine <=> Inosine. Adenosine + H2O <=> Inosine + Ammonia (R01560, EC 3.5.4.4). Catalysed by purine-nucleoside/S-methyl-5'-thioadenosine phosphorylase / adenosine deaminase: SD10_19625.
(5) Inosine <=> Hypoxanthine. Inosine + Orthophosphate <=> Hypoxanthine + alpha-D-Ribose 1-phosphate (R01863, EC 2.4.2.1). Catalysed by purine-nucleoside/S-methyl-5'-thioadenosine phosphorylase / adenosine deaminase: SD10_19625.
(6) Hypoxanthine <=> Xanthine. Hypoxanthine + NAD+ + H2O <=> Xanthine + NADH + H+ (R01768, EC 1.17.1.4). Catalysed by xanthine dehydrogenase YagR molybdenum-binding subunit: SD10_11820, SD10_13350, SD10_21190; xanthine dehydrogenase YagS FAD-binding subunit: SD10_11825, SD10_13355, SD10_21185; xanthine dehydrogenase YagT iron-sulfur-binding subunit: SD10_13360, SD10_21180.
(7) Xanthine <=> Urate. Xanthine + NAD+ + H2O <=> Urate + NADH + H+ (R02103, EC 1.17.1.4). Catalysed by xanthine dehydrogenase YagR molybdenum-binding subunit: SD10_11820, SD10_13350, SD10_21190; xanthine dehydrogenase YagS FAD-binding subunit: SD10_11825, SD10_13355, SD10_21185; xanthine dehydrogenase YagT iron-sulfur-binding subunit: SD10_13360, SD10_21180.

## Ornithine biosynthesis, glutamate => ornithine (module M00028, complete in this genome)
(1) L-Glutamate <=> N-Acetyl-L-glutamate. Acetyl-CoA + L-Glutamate <=> CoA + N-Acetyl-L-glutamate (R00259, EC 2.3.1.1). Catalysed by amino-acid N-acetyltransferase: SD10_02025.
(2) N-Acetyl-L-glutamate <=> N-Acetyl-L-glutamate 5-phosphate. ATP + N-Acetyl-L-glutamate <=> ADP + N-Acetyl-L-glutamate 5-phosphate (R02649, EC 2.7.2.8). Catalysed by acetylglutamate kinase: SD10_07150.
(3) N-Acetyl-L-glutamate 5-phosphate <=> N-Acetyl-L-glutamate 5-semialdehyde. N-Acetyl-L-glutamate 5-semialdehyde + Orthophosphate + NADP+ <=> N-Acetyl-L-glutamate 5-phosphate + NADPH + H+ (R03443, EC 1.2.1.38). Catalysed by N-acetyl-gamma-glutamyl-phosphate reductase: SD10_18290.
(4) N-Acetyl-L-glutamate 5-semialdehyde <=> N-Acetylornithine. N-Acetylornithine + 2-Oxoglutarate <=> N-Acetyl-L-glutamate 5-semialdehyde + L-Glutamate (R02283, EC 2.6.1.11). Catalysed by acetylornithine/N-succinyldiaminopimelate aminotransferase: SD10_07135.
(5) N-Acetylornithine <=> L-Ornithine. N-Acetylornithine + H2O <=> Acetate + L-Ornithine (R00669, EC 3.5.1.16). Catalysed by acetylornithine deacetylase: SD10_04850.

## Guanine ribonucleotide biosynthesis, IMP => GDP,GTP (module M00050, complete in this genome)
(1) IMP <=> Xanthosine 5'-phosphate. IMP + NAD+ + H2O <=> Xanthosine 5'-phosphate + NADH + H+ (R01130, EC 1.1.1.205). Catalysed by IMP dehydrogenase: SD10_07330.
(2) Xanthosine 5'-phosphate <=> GMP. ATP + Xanthosine 5'-phosphate + Ammonia <=> AMP + Diphosphate + GMP (R01230, EC 6.3.5.2). Catalysed by GMP synthase (glutamine-hydrolysing): guaA (SD10_15055). Alternatively: ATP + Xanthosine 5'-phosphate + L-Glutamine + H2O <=> AMP + Diphosphate + GMP + L-Glutamate (R01231, EC 6.3.5.2). Catalysed by GMP synthase (glutamine-hydrolysing): guaA.
(3) GMP <=> GDP. ATP + GMP <=> ADP + GDP (R00332, EC 2.7.4.8). Catalysed by guanylate kinase: SD10_26880.
(4) GDP <=> GTP. ATP + GDP <=> ADP + GTP (R00330, EC 2.7.4.6). Catalysed by nucleoside-diphosphate kinase: SD10_22875.

## Pyrimidine ribonucleotide biosynthesis, UMP => UDP/UTP,CDP/CTP (module M00052, complete in this genome)
(1) UMP <=> UDP. ATP + UMP <=> ADP + UDP (R00158, EC 2.7.4.22). Catalysed by uridylate kinase: pyrH (SD10_09900).
(2) UDP <=> UTP. ATP + UDP <=> ADP + UTP (R00156, EC 2.7.4.6). Catalysed by nucleoside-diphosphate kinase: SD10_22875.
(3) UTP <=> CTP. ATP + UTP + Ammonia <=> ADP + Orthophosphate + CTP (R00571, EC 6.3.4.2). Catalysed by CTP synthase: SD10_12265. Alternatively: ATP + UTP + L-Glutamine + H2O <=> ADP + Orthophosphate + CTP + L-Glutamate (R00573, EC 6.3.4.2). Catalysed by CTP synthase: SD10_12265.
(4) CTP <=> CDP. ATP + CDP <=> ADP + CTP (R00570, EC 2.7.4.6). Catalysed by nucleoside-diphosphate kinase: SD10_22875.

## ADP-LDmanHep biosynthesis, sedoheptulose-7P => ADP-LDmanHep (module M00064, complete in this genome)
(1) Sedoheptulose 7-phosphate <=> D-glycero-beta-D-manno-Heptose 7-phosphate (R05645, EC 5.3.1.28). Catalysed by D-sedoheptulose 7-phosphate isomerase: SD10_08805, gmhA (SD10_25015).
(2) D-glycero-beta-D-manno-Heptose 7-phosphate <=> D-glycero-beta-D-manno-Heptose 1,7-bisphosphate. ATP + D-glycero-beta-D-manno-Heptose 7-phosphate <=> ADP + D-glycero-beta-D-manno-Heptose 1,7-bisphosphate (R05646, EC 2.7.1.167). Catalysed by D-glycero-beta-D-manno-heptose-7-phosphate kinase: SD10_03300.
(3) D-glycero-beta-D-manno-Heptose 1,7-bisphosphate <=> D-glycero-beta-D-manno-Heptose 1-phosphate. D-glycero-beta-D-manno-Heptose 1,7-bisphosphate + H2O <=> D-glycero-beta-D-manno-Heptose 1-phosphate + Orthophosphate (R05647, EC 3.1.3.82). Catalysed by D-glycero-D-manno-heptose 1,7-bisphosphate phosphatase: SD10_02825, SD10_26985.
(4) D-glycero-beta-D-manno-Heptose 1-phosphate <=> ADP-D-glycero-beta-D-manno-heptose. ATP + D-glycero-beta-D-manno-Heptose 1-phosphate <=> Diphosphate + ADP-D-glycero-beta-D-manno-heptose (R05644, EC 2.7.7.70). Catalysed by D-glycero-beta-D-manno-heptose 1-phosphate adenylyltransferase: SD10_19390.
(5) ADP-D-glycero-beta-D-manno-heptose <=> ADP-L-glycero-beta-D-manno-heptose (R05176, EC 5.1.3.20). Catalysed by ADP-L-glycero-D-manno-heptose 6-epimerase: SD10_19320.

## NAD biosynthesis, aspartate => quinolinate => NAD (module M00115, complete in this genome)
(1) L-Aspartate <=> Iminoaspartate. L-Aspartate + Oxygen <=> Iminoaspartate + Hydrogen peroxide (R00481, EC 1.4.3.16). Catalysed by L-aspartate oxidase: SD10_27975.
(2) Iminoaspartate <=> Quinolinate. Quinolinate + 2 H2O + Orthophosphate <=> Iminoaspartate + Glycerone phosphate (R04292, EC 2.5.1.72). Catalysed by quinolinate synthase: SD10_27980.
(3) Quinolinate <=> Nicotinate D-ribonucleotide. Nicotinate D-ribonucleotide + Diphosphate + CO2 <=> Quinolinate + 5-Phospho-alpha-D-ribose 1-diphosphate (R03348, EC 2.4.2.19). Catalysed by nicotinate-nucleotide pyrophosphorylase (carboxylating): SD10_27840.
(4) Nicotinate D-ribonucleotide <=> Deamino-NAD+. ATP + Nicotinate D-ribonucleotide <=> Diphosphate + Deamino-NAD+ (R03005, EC 2.7.7.18). Catalysed by nicotinate-nucleotide adenylyltransferase: SD10_26875.
(5) Deamino-NAD+ <=> NAD+. ATP + Deamino-NAD+ + L-Glutamine + H2O <=> AMP + Diphosphate + NAD+ + L-Glutamate (R00257, EC 6.3.5.1). Catalysed by NAD+ synthase (glutamine-hydrolysing): SD10_06440.

## Pantothenate biosynthesis, valine/L-aspartate => pantothenate (module M00119, complete in this genome)
(1) L-Valine <=> 3-Methyl-2-oxobutanoic acid. Reaction R01214 (SD10_17895), as in step 5 of module M00019.
(2) 3-Methyl-2-oxobutanoic acid <=> 2-Dehydropantoate. 5,10-Methylenetetrahydrofolate + 3-Methyl-2-oxobutanoic acid + H2O <=> Tetrahydrofolate + 2-Dehydropantoate (R01226, EC 2.1.2.11). Catalysed by 3-methyl-2-oxobutanoate hydroxymethyltransferase: SD10_23840.
(3) 2-Dehydropantoate <=> (R)-Pantoate. (R)-Pantoate + NADP+ <=> 2-Dehydropantoate + NADPH + H+ (R02472, EC 1.1.1.169). Catalysed by 2-dehydropantoate 2-reductase: SD10_14625.
(4) New starting compound: L-Aspartate <=> beta-Alanine. L-Aspartate <=> beta-Alanine + CO2 (R00489, EC 4.1.1.11). Catalysed by aspartate 1-decarboxylase: SD10_19380.
(5) (R)-Pantoate + beta-Alanine <=> Pantothenate. ATP + (R)-Pantoate + beta-Alanine <=> AMP + Diphosphate + Pantothenate (R02473, EC 6.3.2.1). Catalysed by pantoate--beta-alanine ligase: SD10_24060.

## Coenzyme A biosynthesis, pantothenate => CoA (module M00120, complete in this genome)
(1) Pantothenate <=> D-4'-Phosphopantothenate. ATP + Pantothenate <=> ADP + D-4'-Phosphopantothenate (R03018, EC 2.7.1.33). Catalysed by type III pantothenate kinase: SD10_16675, SD10_21385.
(2) D-4'-Phosphopantothenate <=> (R)-4'-Phosphopantothenoyl-L-cysteine. CTP + D-4'-Phosphopantothenate + L-Cysteine <=> CMP + Diphosphate + (R)-4'-Phosphopantothenoyl-L-cysteine (R04231, EC 6.3.2.5). Catalysed by phosphopantothenoylcysteine decarboxylase / phosphopantothenate---cysteine ligase: SD10_16635.
(3) (R)-4'-Phosphopantothenoyl-L-cysteine <=> Pantetheine 4'-phosphate. (R)-4'-Phosphopantothenoyl-L-cysteine <=> Pantetheine 4'-phosphate + CO2 (R03269, EC 4.1.1.36). Catalysed by phosphopantothenoylcysteine decarboxylase / phosphopantothenate---cysteine ligase: SD10_16635.
(4) Pantetheine 4'-phosphate <=> Dephospho-CoA. ATP + Pantetheine 4'-phosphate <=> Diphosphate + Dephospho-CoA (R03035, EC 2.7.7.3). Catalysed by pantetheine-phosphate adenylyltransferase: SD10_14090.
(5) Dephospho-CoA <=> CoA. ATP + Dephospho-CoA <=> ADP + CoA (R00130, EC 2.7.1.24). Catalysed by dephospho-CoA kinase: SD10_21680.

## Biotin biosynthesis, pimeloyl-ACP/CoA => biotin (module M00123, complete in this genome)
(1) Pimeloyl-[acyl-carrier protein] <=> 8-Amino-7-oxononanoate. Pimeloyl-[acyl-carrier protein] + L-Alanine <=> 8-Amino-7-oxononanoate + Acyl-carrier protein + CO2 (R10124, EC 2.3.1.47). Catalysed by 8-amino-7-oxononanoate synthase: SD10_21565, SD10_26815.
(2) New starting compound: Pimeloyl-CoA <=> 8-Amino-7-oxononanoate. Pimeloyl-CoA + L-Alanine <=> 8-Amino-7-oxononanoate + CoA + CO2 (R03210, EC 2.3.1.47). Catalysed by 8-amino-7-oxononanoate synthase: SD10_21565, SD10_26815.
